Organism: Porphyromonas uenonis DSM 23387 = JCM 13868
Category: Metabolite Pathway / Metabolic
Propagated by homology from SMP0000903

Summary
The degradation of galactose, also known as Leloir pathway, requires 3 main enzymes once Beta-D-galactose has been converted to galactose through an Aldose-1-epimerase. These are: galactokinase , galactose-1-phosphate uridylyltransferase and UDP-glucose 4-epimerase. Beta-D-galactose can be uptaken from the environment through a galactose proton symporter. It can also be produced by lactose degradation involving a lactose permease to uptake lactose from the environment and a beta-galactosidase to turn lactose into Beta-D-galactose. Galactose is degraded through the following process: Beta-D-galactose is introduced into the cytoplasm through a galactose proton symporter, or it can be synthesized from an alpha lactose that is introduced into the cytoplasm through a lactose permease. Alpha lactose interacts with water through a beta-galactosidase resulting in a beta-D-glucose and beta-D-galactose. Beta-D-galactose is isomerized into D-galactose. D-Galactose undergoes phosphorylation through a galactokinase, hence producing galactose 1 phosphate. On the other side of the pathway, a gluose-1-phosphate (product of the interaction of alpha-D-glucose 6-phosphate with a phosphoglucomutase resulting in a alpha-D-glucose-1-phosphate, an isomer of Glucose 1-phosphate, or an isomer of Beta-D-glucose 1-phosphate) interacts with UTP and a hydrogen ion in order to produce a uridine diphosphate glucose. This is followed by the interaction of galactose-1-phosphate with an established amount of uridine diphosphate glucose through a galactose-1-phosphate uridylyltransferase, which in turn output a glucose-1-phosphate and a uridine diphosphate galactose. The glucose -1-phosphate is transformed into a uridine diphosphate glucose through UTP--glucose-1-phosphate uridylyltransferase. The product, uridine diphosphate glucose, can undergo a reversible reaction in which it can be turned into uridine diphosphategalactose through an UDP-glucose 4-epimerase, and so the cycle can keep going as long as more lactose or galactose is imported into the cell.

Pathway: Galactose Degradation/Leloir Pathway (SMP0428332)